One subsystem of model_spneumoniaeR6 (BioSystemsUM/biomeneco), a genome-scale metabolic model of an organism or community that the file does not name: 3 reactions and 3 genes.

1. L-Alanine<=>D-Alanine, EC 5.1.1.1
   L-Alanine <-> D-Alanine  (inlasmic)
   Genes: alr [spr1540]

2. ATP+2D-Alanine=>ADP+Orthophosphate+D-Alanyl-D-alanine, EC 6.3.2.4
   2 D-Alanine + ATP -> Orthophosphate + ADP + D-Alanyl-D-alanine  (inlasmic)
   Genes: ddl [spr1515]

3. D-Alanine+2-Oxoglutarate=>Pyruvate+D-Glutamate, EC 2.6.1.21
   2-Oxoglutarate + D-Alanine -> Pyruvate + D-Glutamate  (inlasmic)
   Genes: spr1818

Subsystem: D-Alanine metabolism